Biosynthesis of amino acids - Pantoea ananatis PA13
KEGG pathway paq01230
Organism: Pantoea ananatis PA13 (Prokaryotes > Bacteria > Enterobacteria > Pantoea)
The steps and any description are KEGG's general ones. This genome's genes are matched to them by orthology.
Class: Pathway map

This map presents a modular architecture of the biosynthesis pathways of twenty amino acids, which may be viewed as consisting of the core part and its extensions. The core part is the KEGG module for conversion of three-carbon compounds from glyceraldehyde-3P to pyruvate, together with the pathways around serine and glycine. This KEGG module is the most conserved one in the KEGG MODULE database and is found in almost all the completely sequenced genomes. The extensions are the pathways containing the reaction modules RM001, RM033, RM032, and RM002 for biosynthesis of branched-chain amino acids (left) and basic amino acids (bottom), and the pathways for biosynthesis of histidine and aromatic amino acids (top right). It is interesting to note that the so-called essential amino acids that cannot be synthesized in human and other organisms generally appear in these extensions. Furthermore, the bottom extension of basic amino acids appears to be most divergent containing multiple pathways for lysine biosynthesis and multiple gene sets for arginine biosynthesis.

Valine/isoleucine biosynthesis, pyruvate => valine / 2-oxobutanoate => isoleucine (module M00019, complete in this genome):
1. Pyruvate => (S)-2-Acetolactate. (S)-2-Acetolactate + CO2 <=> 2 Pyruvate (R00226, EC 2.2.1.6). Catalysed by acetolactate synthase I/II/III large subunit: PAGR_g0204, PAGR_g3491, PAGR_p058; acetolactate synthase I/III small subunit: PAGR_g3490; acetolactate synthase II small subunit: PAGR_g0205.
2. (S)-2-Acetolactate <=> 3-Hydroxy-3-methyl-2-oxobutanoic acid (R05071, EC 1.1.1.86). Catalysed by ketol-acid reductoisomerase: PAGR_g0210.
3. 3-Hydroxy-3-methyl-2-oxobutanoic acid => (R)-2,3-Dihydroxy-3-methylbutanoate. (R)-2,3-Dihydroxy-3-methylbutanoate + NADP+ <=> 3-Hydroxy-3-methyl-2-oxobutanoic acid + NADPH + H+ (R04440, EC 1.1.1.86). Catalysed by ketol-acid reductoisomerase: PAGR_g0210.
Alternative to steps 2-3: (S)-2-Acetolactate => (R)-2,3-Dihydroxy-3-methylbutanoate. (R)-2,3-Dihydroxy-3-methylbutanoate + NADP+ <=> (S)-2-Acetolactate + NADPH + H+ (R04439, EC 1.1.1.86). Catalysed by ketol-acid reductoisomerase: PAGR_g0210.
4. (R)-2,3-Dihydroxy-3-methylbutanoate => 3-Methyl-2-oxobutanoic acid. (R)-2,3-Dihydroxy-3-methylbutanoate <=> 3-Methyl-2-oxobutanoic acid + H2O (R04441, EC 4.2.1.9). Catalysed by dihydroxy-acid dehydratase: PAGR_g0207.
5. 3-Methyl-2-oxobutanoic acid <=> L-Valine. L-Valine + 2-Oxoglutarate <=> 3-Methyl-2-oxobutanoic acid + L-Glutamate (R01214, EC 2.6.1.42). Catalysed by branched-chain amino acid aminotransferase: PAGR_g0206.
6. New starting compound: 2-Oxobutanoate => (S)-2-Aceto-2-hydroxybutanoate. Pyruvate + 2-Oxobutanoate <=> (S)-2-Aceto-2-hydroxybutanoate + CO2 (R08648, EC 2.2.1.6). Catalysed by acetolactate synthase I/II/III large subunit: PAGR_g0204, PAGR_g3491, PAGR_p058; acetolactate synthase I/III small subunit: PAGR_g3490; acetolactate synthase II small subunit: PAGR_g0205.
7. (S)-2-Aceto-2-hydroxybutanoate <=> (R)-3-Hydroxy-3-methyl-2-oxopentanoate (R05069, EC 1.1.1.86). Catalysed by ketol-acid reductoisomerase: PAGR_g0210.
8. (R)-3-Hydroxy-3-methyl-2-oxopentanoate => (R)-2,3-Dihydroxy-3-methylpentanoate. (R)-2,3-Dihydroxy-3-methylpentanoate + NADP+ <=> (R)-3-Hydroxy-3-methyl-2-oxopentanoate + NADPH + H+ (R05068, EC 1.1.1.86). Catalysed by ketol-acid reductoisomerase: PAGR_g0210.
9. (R)-2,3-Dihydroxy-3-methylpentanoate => (S)-3-Methyl-2-oxopentanoic acid. (R)-2,3-Dihydroxy-3-methylpentanoate <=> (S)-3-Methyl-2-oxopentanoic acid + H2O (R05070, EC 4.2.1.9). Catalysed by dihydroxy-acid dehydratase: PAGR_g0207.
10. (S)-3-Methyl-2-oxopentanoic acid <=> L-Isoleucine. L-Isoleucine + 2-Oxoglutarate <=> (S)-3-Methyl-2-oxopentanoic acid + L-Glutamate (R02199, EC 2.6.1.42). Catalysed by branched-chain amino acid aminotransferase: PAGR_g0206.

Lysine biosynthesis, succinyl-DAP pathway, aspartate => lysine (module M00016, complete in this genome):
1. L-Aspartate => 4-Phospho-L-aspartate. ATP + L-Aspartate <=> ADP + 4-Phospho-L-aspartate (R00480, EC 2.7.2.4). Catalysed by aspartate kinase: PAGR_g4028; bifunctional aspartokinase / homoserine dehydrogenase 1: PAGR_g3542; bifunctional aspartokinase / homoserine dehydrogenase 2: PAGR_g0185.
2. 4-Phospho-L-aspartate => L-Aspartate 4-semialdehyde. L-Aspartate 4-semialdehyde + Orthophosphate + NADP+ <=> 4-Phospho-L-aspartate + NADPH + H+ (R02291, EC 1.2.1.11). Catalysed by aspartate-semialdehyde dehydrogenase: PAGR_g0332.
3. L-Aspartate 4-semialdehyde => (2S,4S)-4-Hydroxy-2,3,4,5-tetrahydrodipicolinate. L-Aspartate 4-semialdehyde + Pyruvate <=> (2S,4S)-4-Hydroxy-2,3,4,5-tetrahydrodipicolinate + H2O (R10147, EC 4.3.3.7). Catalysed by 4-hydroxy-tetrahydrodipicolinate synthase: PAGR_g1216, PAGR_g1468, PAGR_g2558, PAGR_g3627, PAGR_p070.
4. (2S,4S)-4-Hydroxy-2,3,4,5-tetrahydrodipicolinate => 2,3,4,5-Tetrahydrodipicolinate. 2,3,4,5-Tetrahydrodipicolinate + NAD+ + H2O <=> (2S,4S)-4-Hydroxy-2,3,4,5-tetrahydrodipicolinate + NADH + H+ (R04198, EC 1.17.1.8). Catalysed by 4-hydroxy-tetrahydrodipicolinate reductase: PAGR_g3525. Alternatively: 2,3,4,5-Tetrahydrodipicolinate + NADP+ + H2O <=> (2S,4S)-4-Hydroxy-2,3,4,5-tetrahydrodipicolinate + NADPH + H+ (R04199, EC 1.17.1.8). Catalysed by 4-hydroxy-tetrahydrodipicolinate reductase: PAGR_g3525.
5. 2,3,4,5-Tetrahydrodipicolinate => N-Succinyl-2-L-amino-6-oxoheptanedioate. Succinyl-CoA + 2,3,4,5-Tetrahydrodipicolinate + H2O <=> CoA + N-Succinyl-2-L-amino-6-oxoheptanedioate (R04365, EC 2.3.1.117). Catalysed by 2,3,4,5-tetrahydropyridine-2,6-dicarboxylate N-succinyltransferase: PAGR_g3409.
6. N-Succinyl-2-L-amino-6-oxoheptanedioate => N-Succinyl-LL-2,6-diaminoheptanedioate. N-Succinyl-LL-2,6-diaminoheptanedioate + 2-Oxoglutarate <=> N-Succinyl-2-L-amino-6-oxoheptanedioate + L-Glutamate (R04475, EC 2.6.1.17). Catalysed by acetylornithine/N-succinyldiaminopimelate aminotransferase: PAGR_g0379.
7. N-Succinyl-LL-2,6-diaminoheptanedioate => LL-2,6-Diaminoheptanedioate. N-Succinyl-LL-2,6-diaminoheptanedioate + H2O <=> Succinate + LL-2,6-Diaminoheptanedioate (R02734, EC 3.5.1.18). Catalysed by succinyl-diaminopimelate desuccinylase: PAGR_g1223, PAGR_g3677.
8. LL-2,6-Diaminoheptanedioate <=> meso-2,6-Diaminoheptanedioate (R02735, EC 5.1.1.7). Catalysed by diaminopimelate epimerase: PAGR_g4113.
9. meso-2,6-Diaminoheptanedioate => L-Lysine. meso-2,6-Diaminoheptanedioate <=> L-Lysine + CO2 (R00451, EC 4.1.1.20). Catalysed by diaminopimelate decarboxylase: PAGR_g0913.

Methionine biosynthesis, aspartate => homoserine => methionine (module M00017, complete in this genome):
1. L-Aspartate => 4-Phospho-L-aspartate. Reaction R00480 (PAGR_g4028, PAGR_g3542, PAGR_g0185), as in step 1 of module M00016.
2. 4-Phospho-L-aspartate => L-Aspartate 4-semialdehyde. Reaction R02291 (PAGR_g0332), as in step 2 of module M00016.
3. L-Aspartate 4-semialdehyde => L-Homoserine. L-Homoserine + NAD+ <=> L-Aspartate 4-semialdehyde + NADH + H+ (R01773, EC 1.1.1.3). Catalysed by bifunctional aspartokinase / homoserine dehydrogenase 1: PAGR_g3542; bifunctional aspartokinase / homoserine dehydrogenase 2: PAGR_g0185. Alternatively: L-Homoserine + NADP+ <=> L-Aspartate 4-semialdehyde + NADPH + H+ (R01775, EC 1.1.1.3). Catalysed by bifunctional aspartokinase / homoserine dehydrogenase 1: PAGR_g3542; bifunctional aspartokinase / homoserine dehydrogenase 2: PAGR_g0185.
4. L-Homoserine => O-Succinyl-L-homoserine. Succinyl-CoA + L-Homoserine <=> CoA + O-Succinyl-L-homoserine (R01777, EC 2.3.1.46). Catalysed by homoserine O-succinyltransferase/O-acetyltransferase: PAGR_g4043.
5. O-Succinyl-L-homoserine => L-Cystathionine. O-Succinyl-L-homoserine + L-Cysteine <=> L-Cystathionine + Succinate (R03260, EC 2.5.1.48). Catalysed by cystathionine gamma-synthase: PAGR_g0184.
6. From the product of step 3: L-Homoserine => O-Phospho-L-homoserine. ATP + L-Homoserine <=> ADP + O-Phospho-L-homoserine (R01771, EC 2.7.1.39). Catalysed by homoserine kinase: PAGR_g3541.
7. O-Phospho-L-homoserine => L-Cystathionine. Reaction R13363. No gene is listed for this step.
8. L-Cystathionine => L-Homocysteine. L-Cystathionine + H2O <=> L-Homocysteine + Ammonia + Pyruvate (R01286, EC 4.4.1.13). Catalysed by cysteine-S-conjugate beta-lyase: PAGR_g0727.
9. L-Homocysteine => L-Methionine. 5-Methyltetrahydrofolate + L-Homocysteine <=> Tetrahydrofolate + L-Methionine (R00946, EC 2.1.1.13). Catalysed by 5-methyltetrahydrofolate--homocysteine methyltransferase: PAGR_g4034. Alternatively: 5-Methyltetrahydropteroyltri-L-glutamate + L-Homocysteine <=> Tetrahydropteroyltri-L-glutamate + L-Methionine (R04405, EC 2.1.1.14). Catalysed by 5-methyltetrahydropteroyltriglutamate--homocysteine methyltransferase: PAGR_g2516, PAGR_g4092.

Histidine biosynthesis, PRPP => histidine (module M00026, complete in this genome):
1. 5-Phospho-alpha-D-ribose 1-diphosphate => 1-(5-Phospho-D-ribosyl)-ATP. 1-(5-Phospho-D-ribosyl)-ATP + Diphosphate <=> ATP + 5-Phospho-alpha-D-ribose 1-diphosphate (R01071, EC 2.4.2.17). Catalysed by ATP phosphoribosyltransferase: PAGR_g1562.
2. 1-(5-Phospho-D-ribosyl)-ATP => Phosphoribosyl-AMP. 1-(5-Phospho-D-ribosyl)-ATP + H2O <=> Phosphoribosyl-AMP + Diphosphate (R04035, EC 3.6.1.31). Catalysed by phosphoribosyl-AMP cyclohydrolase / phosphoribosyl-ATP pyrophosphohydrolase: PAGR_g1555.
3. Phosphoribosyl-AMP => 5-(5-Phospho-D-ribosylaminoformimino)-1-(5-phosphoribosyl)-imidazole-4-carboxamide. Phosphoribosyl-AMP + H2O <=> 5-(5-Phospho-D-ribosylaminoformimino)-1-(5-phosphoribosyl)-imidazole-4-carboxamide (R04037, EC 3.5.4.19). Catalysed by phosphoribosyl-AMP cyclohydrolase / phosphoribosyl-ATP pyrophosphohydrolase: PAGR_g1555.
4. 5-(5-Phospho-D-ribosylaminoformimino)-1-(5-phosphoribosyl)-imidazole-4-carboxamide <=> N-(5'-Phospho-D-1'-ribulosylformimino)-5-amino-1-(5''-phospho-D-ribosyl)-4-imidazolecarboxamide (R04640, EC 5.3.1.16). Catalysed by phosphoribosylformimino-5-aminoimidazole carboxamide ribotide isomerase: PAGR_g1557.
5. N-(5'-Phospho-D-1'-ribulosylformimino)-5-amino-1-(5''-phospho-D-ribosyl)-4-imidazolecarboxamide => D-erythro-1-(Imidazol-4-yl)glycerol 3-phosphate. N-(5'-Phospho-D-1'-ribulosylformimino)-5-amino-1-(5''-phospho-D-ribosyl)-4-imidazolecarboxamide + L-Glutamine <=> D-erythro-1-(Imidazol-4-yl)glycerol 3-phosphate + 1-(5'-Phosphoribosyl)-5-amino-4-imidazolecarboxamide + L-Glutamate (R04558, EC 4.3.2.10). Catalysed by imidazole glycerol-phosphate synthase subunit HisF: PAGR_g1556; imidazole glycerol-phosphate synthase subunit HisH: PAGR_g1558.
6. D-erythro-1-(Imidazol-4-yl)glycerol 3-phosphate => 3-(Imidazol-4-yl)-2-oxopropyl phosphate. D-erythro-1-(Imidazol-4-yl)glycerol 3-phosphate <=> 3-(Imidazol-4-yl)-2-oxopropyl phosphate + H2O (R03457, EC 4.2.1.19). Catalysed by imidazoleglycerol-phosphate dehydratase / histidinol-phosphatase: PAGR_g1559.
7. 3-(Imidazol-4-yl)-2-oxopropyl phosphate => L-Histidinol phosphate. L-Histidinol phosphate + 2-Oxoglutarate <=> 3-(Imidazol-4-yl)-2-oxopropyl phosphate + L-Glutamate (R03243, EC 2.6.1.9). Catalysed by histidinol-phosphate aminotransferase: PAGR_g1560.
8. L-Histidinol phosphate => L-Histidinol. L-Histidinol phosphate + H2O <=> L-Histidinol + Orthophosphate (R03013, EC 3.1.3.15). Catalysed by imidazoleglycerol-phosphate dehydratase / histidinol-phosphatase: PAGR_g1559.
9. L-Histidinol => L-Histidinal. L-Histidinol + NAD+ <=> L-Histidinal + NADH + H+ (R03012, EC 1.1.1.23). Catalysed by histidinol dehydrogenase: PAGR_g1561.
10. L-Histidinal => L-Histidine. L-Histidinal + H2O + NAD+ <=> L-Histidine + NADH + H+ (R01163, EC 1.1.1.23). Catalysed by histidinol dehydrogenase: PAGR_g1561.

Shikimate pathway, phosphoenolpyruvate + erythrose-4P => chorismate (module M00022, complete in this genome):
1. Phosphoenolpyruvate + D-Erythrose 4-phosphate => 2-Dehydro-3-deoxy-D-arabino-heptonate 7-phosphate. Phosphoenolpyruvate + D-Erythrose 4-phosphate + H2O <=> 2-Dehydro-3-deoxy-D-arabino-heptonate 7-phosphate + Orthophosphate (R01826, EC 2.5.1.54). Catalysed by 3-deoxy-7-phosphoheptulonate synthase: PAGR_g1018, PAGR_g2400, PAGR_g2960.
2. 2-Dehydro-3-deoxy-D-arabino-heptonate 7-phosphate => 3-Dehydroquinate. 2-Dehydro-3-deoxy-D-arabino-heptonate 7-phosphate <=> 3-Dehydroquinate + Orthophosphate (R03083, EC 4.2.3.4). Catalysed by 3-dehydroquinate synthase: PAGR_g0367.
3. 3-Dehydroquinate => 3-Dehydroshikimate. 3-Dehydroquinate <=> 3-Dehydroshikimate + H2O (R03084, EC 4.2.1.10). Catalysed by 3-dehydroquinate dehydratase I: PAGR_g3499; 3-dehydroquinate dehydratase II: PAGR_g0463.
4. 3-Dehydroshikimate => Shikimate. Shikimate + NADP+ <=> 3-Dehydroshikimate + NADPH + H+ (R02413, EC 1.1.1.25). Catalysed by shikimate dehydrogenase: PAGR_g0449.
5. Shikimate => Shikimate 3-phosphate. ATP + Shikimate <=> ADP + Shikimate 3-phosphate (R02412, EC 2.7.1.71). Catalysed by shikimate kinase: PAGR_g0366, PAGR_g3260.
6. Shikimate 3-phosphate => 5-O-(1-Carboxyvinyl)-3-phosphoshikimate. Phosphoenolpyruvate + Shikimate 3-phosphate <=> Orthophosphate + 5-O-(1-Carboxyvinyl)-3-phosphoshikimate (R03460, EC 2.5.1.19). Catalysed by 3-phosphoshikimate 1-carboxyvinyltransferase: PAGR_g2796.
7. 5-O-(1-Carboxyvinyl)-3-phosphoshikimate => Chorismate. 5-O-(1-Carboxyvinyl)-3-phosphoshikimate <=> Chorismate + Orthophosphate (R01714, EC 4.2.3.5). Catalysed by chorismate synthase: PAGR_g1339.

Tryptophan biosynthesis, chorismate => tryptophan (module M00023, complete in this genome):
1. Chorismate => Anthranilate. Chorismate + Ammonia <=> Anthranilate + Pyruvate + H2O (R00985, EC 4.1.3.27). Catalysed by anthranilate synthase component I: PAGR_g2029; anthranilate synthase component II: PAGR_g2028. Alternatively: Chorismate + L-Glutamine <=> Anthranilate + Pyruvate + L-Glutamate (R00986, EC 4.1.3.27). Catalysed by anthranilate synthase component I: PAGR_g2029; anthranilate synthase component II: PAGR_g2028.
2. Anthranilate => N-(5-Phospho-D-ribosyl)anthranilate. N-(5-Phospho-D-ribosyl)anthranilate + Diphosphate <=> Anthranilate + 5-Phospho-alpha-D-ribose 1-diphosphate (R01073, EC 2.4.2.18). Catalysed by anthranilate phosphoribosyltransferase: PAGR_g2027.
3. N-(5-Phospho-D-ribosyl)anthranilate <=> 1-(2-Carboxyphenylamino)-1-deoxy-D-ribulose 5-phosphate (R03509, EC 5.3.1.24). Catalysed by indole-3-glycerol phosphate synthase / phosphoribosylanthranilate isomerase: PAGR_g2026.
4. 1-(2-Carboxyphenylamino)-1-deoxy-D-ribulose 5-phosphate => Indoleglycerol phosphate. 1-(2-Carboxyphenylamino)-1-deoxy-D-ribulose 5-phosphate <=> Indoleglycerol phosphate + CO2 + H2O (R03508, EC 4.1.1.48). Catalysed by indole-3-glycerol phosphate synthase / phosphoribosylanthranilate isomerase: PAGR_g2026.
5. Indoleglycerol phosphate => L-Tryptophan. L-Serine + Indoleglycerol phosphate <=> L-Tryptophan + D-Glyceraldehyde 3-phosphate + H2O (R02722, EC 4.2.1.20). Catalysed by tryptophan synthase alpha chain: PAGR_g2024; tryptophan synthase beta chain: PAGR_g2025.

Glycolysis, core module involving three-carbon compounds (module M00002, complete in this genome):
1. Glycerone phosphate <=> D-Glyceraldehyde 3-phosphate. D-Glyceraldehyde 3-phosphate <=> Glycerone phosphate (R01015, EC 5.3.1.1). Catalysed by triosephosphate isomerase (TIM): PAGR_g0167.
2. D-Glyceraldehyde 3-phosphate <=> 3-Phospho-D-glyceroyl phosphate. D-Glyceraldehyde 3-phosphate + Orthophosphate + NAD+ <=> 3-Phospho-D-glyceroyl phosphate + NADH + H+ (R01061, EC 1.2.1.12). Catalysed by glyceraldehyde 3-phosphate dehydrogenase (phosphorylating): PAGR_g1985.
3. 3-Phospho-D-glyceroyl phosphate <=> 3-Phospho-D-glycerate. ATP + 3-Phospho-D-glycerate <=> ADP + 3-Phospho-D-glyceroyl phosphate (R01512, EC 2.7.2.3). Catalysed by phosphoglycerate kinase: PAGR_g0878.
4. 3-Phospho-D-glycerate <=> 2-Phospho-D-glycerate. 2-Phospho-D-glycerate <=> 3-Phospho-D-glycerate (R01518, EC 5.4.2.11). Catalysed by 2,3-bisphosphoglycerate-dependent phosphoglycerate mutase: PAGR_g2959, PAGR_g3811; 2,3-bisphosphoglycerate-dependent phosphoglycerate mutase: PAGR_g3547.
5. 2-Phospho-D-glycerate <=> Phosphoenolpyruvate. 2-Phospho-D-glycerate <=> Phosphoenolpyruvate + H2O (R00658, EC 4.2.1.11). Catalysed by enolase 1/2/3: PAGR_g0960, PAGR_g3810.
6. Phosphoenolpyruvate => Pyruvate. ATP + Pyruvate <=> ADP + Phosphoenolpyruvate (R00200, EC 2.7.1.40). Catalysed by pyruvate kinase: PAGR_g1902, PAGR_g2386.

Ornithine biosynthesis, glutamate => ornithine (module M00028, complete in this genome):
1. L-Glutamate => N-Acetyl-L-glutamate. Acetyl-CoA + L-Glutamate <=> CoA + N-Acetyl-L-glutamate (R00259, EC 2.3.1.1). Catalysed by amino-acid N-acetyltransferase: PAGR_g0930.
2. N-Acetyl-L-glutamate => N-Acetyl-L-glutamate 5-phosphate. ATP + N-Acetyl-L-glutamate <=> ADP + N-Acetyl-L-glutamate 5-phosphate (R02649, EC 2.7.2.8). Catalysed by acetylglutamate kinase: PAGR_g0191.
3. N-Acetyl-L-glutamate 5-phosphate => N-Acetyl-L-glutamate 5-semialdehyde. N-Acetyl-L-glutamate 5-semialdehyde + Orthophosphate + NADP+ <=> N-Acetyl-L-glutamate 5-phosphate + NADPH + H+ (R03443, EC 1.2.1.38). Catalysed by N-acetyl-gamma-glutamyl-phosphate reductase: PAGR_g0190.
4. N-Acetyl-L-glutamate 5-semialdehyde => N-Acetylornithine. N-Acetylornithine + 2-Oxoglutarate <=> N-Acetyl-L-glutamate 5-semialdehyde + L-Glutamate (R02283, EC 2.6.1.11). Catalysed by acetylornithine/N-succinyldiaminopimelate aminotransferase: PAGR_g0379.
5. N-Acetylornithine => L-Ornithine. N-Acetylornithine + H2O <=> Acetate + L-Ornithine (R00669, EC 3.5.1.16). Catalysed by acetylornithine deacetylase: PAGR_g0189, PAGR_g3348.

Serine biosynthesis, glycerate-3P => serine (module M00020, complete in this genome):
1. 3-Phospho-D-glycerate <=> 3-Phosphonooxypyruvate. 3-Phospho-D-glycerate + NAD+ <=> 3-Phosphonooxypyruvate + NADH + H+ (R01513, EC 1.1.1.95). Catalysed by D-3-phosphoglycerate dehydrogenase / 2-oxoglutarate reductase: PAGR_g0886, PAGR_g1072, PAGR_g1086, PAGR_g1099, PAGR_g2530.
2. 3-Phosphonooxypyruvate <=> O-Phospho-L-serine. O-Phospho-L-serine + 2-Oxoglutarate <=> 3-Phosphonooxypyruvate + L-Glutamate (R04173, EC 2.6.1.52). Catalysed by phosphoserine aminotransferase: PAGR_g2797.
3. O-Phospho-L-serine => L-Serine. O-Phospho-L-serine + H2O <=> L-Serine + Orthophosphate (R00582, EC 3.1.3.3). Catalysed by phosphoserine phosphatase: PAGR_g3580.

Phenylalanine biosynthesis, chorismate => phenylpyruvate => phenylalanine (module M00024, complete in this genome):
1. Chorismate <=> Prephenate (R01715, EC 5.4.99.5). Catalysed by chorismate mutase: PAGR_p099; chorismate mutase / prephenate dehydratase: PAGR_g1020; chorismate mutase / prephenate dehydrogenase: PAGR_g1019.
2. Prephenate => Phenylpyruvate. Prephenate <=> Phenylpyruvate + H2O + CO2 (R01373, EC 4.2.1.51, 4.2.1.91). Catalysed by cyclohexadienyl dehydratase: PAGR_g0713; chorismate mutase / prephenate dehydratase: PAGR_g1020.
3. Phenylpyruvate => L-Phenylalanine. L-Phenylalanine + 2-Oxoglutarate <=> Phenylpyruvate + L-Glutamate (R00694, EC 2.6.1.1, 2.6.1.57, 2.6.1.9). Catalysed by aspartate aminotransferase: PAGR_g2778; histidinol-phosphate aminotransferase: PAGR_g1560; aromatic-amino-acid transaminase: PAGR_g4008.

Tyrosine biosynthesis, chorismate => HPP => tyrosine (module M00025, complete in this genome):
1. Chorismate => Prephenate. Reaction R01715 (PAGR_p099, PAGR_g1020, PAGR_g1019), as in step 1 of module M00024.
2. Prephenate => 3-(4-Hydroxyphenyl)pyruvate. Prephenate + NAD+ <=> 3-(4-Hydroxyphenyl)pyruvate + CO2 + NADH + H+ (R01728, EC 1.3.1.12). Catalysed by chorismate mutase / prephenate dehydrogenase: PAGR_g1019.
3. 3-(4-Hydroxyphenyl)pyruvate => L-Tyrosine. L-Tyrosine + 2-Oxoglutarate <=> 3-(4-Hydroxyphenyl)pyruvate + L-Glutamate (R00734, EC 2.6.1.1, 2.6.1.57, 2.6.1.9). Catalysed by aspartate aminotransferase: PAGR_g2778; histidinol-phosphate aminotransferase: PAGR_g1560; aromatic-amino-acid transaminase: PAGR_g4008.

Citrate cycle, first carbon oxidation, oxaloacetate => 2-oxoglutarate (module M00010, complete in this genome):
1. Oxaloacetate + Acetyl-CoA => Citrate. Citrate + CoA <=> Acetyl-CoA + H2O + Oxaloacetate (R00351, EC 2.3.3.1). Catalysed by citrate synthase: PAGR_g2989.
2. Citrate => Isocitrate. Citrate <=> cis-Aconitate + H2O (R01325, EC 4.2.1.3). Catalysed by aconitate hydratase 2 / 2-methylisocitrate dehydratase: PAGR_g3450; aconitate hydratase A / 2-methylisocitrate dehydratase: PAGR_g2042. Then: Isocitrate <=> cis-Aconitate + H2O (R01900, EC 4.2.1.3). Catalysed by aconitate hydratase 2 / 2-methylisocitrate dehydratase: PAGR_g3450; aconitate hydratase A / 2-methylisocitrate dehydratase: PAGR_g2042. Alternatively: Citrate <=> Isocitrate (R01324, EC 4.2.1.3). Catalysed by aconitate hydratase 2 / 2-methylisocitrate dehydratase: PAGR_g3450; aconitate hydratase A / 2-methylisocitrate dehydratase: PAGR_g2042.
3. Isocitrate => 2-Oxoglutarate. Isocitrate + NADP+ <=> Oxalosuccinate + NADPH + H+ (R01899, EC 1.1.1.42). Catalysed by isocitrate dehydrogenase: PAGR_g2628. Then: Oxalosuccinate <=> 2-Oxoglutarate + CO2 (R00268, EC 1.1.1.42). Catalysed by isocitrate dehydrogenase: PAGR_g2628. Alternatively: Isocitrate + NADP+ <=> 2-Oxoglutarate + CO2 + NADPH + H+ (R00267, EC 1.1.1.42). Catalysed by isocitrate dehydrogenase: PAGR_g2628.

Pentose phosphate pathway, non-oxidative phase, fructose-6P => ribose-5P (module M00007, complete in this genome):
1. D-Fructose 6-phosphate + D-Glyceraldehyde 3-phosphate <=> D-Erythrose 4-phosphate + D-Xylulose 5-phosphate (R01067, EC 2.2.1.1). Catalysed by transketolase: PAGR_g0876, PAGR_g1244.
2. D-Erythrose 4-phosphate + D-Fructose 6-phosphate <=> Sedoheptulose 7-phosphate + D-Glyceraldehyde 3-phosphate. Reaction R08575. No gene is listed for this step.
3. Sedoheptulose 7-phosphate + D-Glyceraldehyde 3-phosphate <=> D-Ribose 5-phosphate + D-Xylulose 5-phosphate (R01641, EC 2.2.1.1). Catalysed by transketolase: PAGR_g0876, PAGR_g1244.
4. D-Xylulose 5-phosphate <=> D-Ribulose 5-phosphate. D-Ribulose 5-phosphate <=> D-Xylulose 5-phosphate (R01529, EC 5.1.3.1). Catalysed by ribulose-phosphate 3-epimerase: PAGR_g0370.
5. D-Ribulose 5-phosphate <=> D-Ribose 5-phosphate. Reaction R01056. No gene is listed for this step.

Proline biosynthesis, glutamate => proline (module M00015, complete in this genome):
1. L-Glutamate => L-Glutamyl 5-phosphate. ATP + L-Glutamate <=> ADP + L-Glutamyl 5-phosphate (R00239, EC 2.7.2.11). Catalysed by glutamate 5-kinase: PAGR_g3309.
2. L-Glutamyl 5-phosphate => L-Glutamate 5-semialdehyde. L-Glutamate 5-semialdehyde + Orthophosphate + NADP+ <=> L-Glutamyl 5-phosphate + NADPH + H+ (R03313, EC 1.2.1.41). Catalysed by glutamate-5-semialdehyde dehydrogenase: PAGR_g3308.
3. L-Glutamate 5-semialdehyde => (S)-1-Pyrroline-5-carboxylate. L-Glutamate 5-semialdehyde <=> (S)-1-Pyrroline-5-carboxylate + H2O (R03314). Non-enzymatic.
4. (S)-1-Pyrroline-5-carboxylate => L-Proline. L-Proline + NADP+ <=> (S)-1-Pyrroline-5-carboxylate + NADPH + H+ (R01251, EC 1.5.1.2). Catalysed by pyrroline-5-carboxylate reductase: PAGR_g3263.

Arginine biosynthesis, ornithine => arginine (module M00844, complete in this genome):
1. Carbamoyl phosphate + L-Ornithine => L-Citrulline. Carbamoyl phosphate + L-Ornithine <=> Orthophosphate + L-Citrulline (R01398, EC 2.1.3.3). Catalysed by ornithine carbamoyltransferase: PAGR_g3688.
2. L-Citrulline + L-Aspartate => N-(L-Arginino)succinate. ATP + L-Citrulline + L-Aspartate <=> AMP + Diphosphate + N-(L-Arginino)succinate (R01954, EC 6.3.4.5). Catalysed by argininosuccinate synthase: PAGR_g0192.
3. N-(L-Arginino)succinate => L-Arginine + Fumarate. N-(L-Arginino)succinate <=> Fumarate + L-Arginine (R01086, EC 4.3.2.1). Catalysed by argininosuccinate lyase: PAGR_g0193.

Cysteine biosynthesis, serine => cysteine (module M00021, complete in this genome):
1. L-Serine => O-Acetyl-L-serine. L-Serine + Acetyl-CoA <=> O-Acetyl-L-serine + CoA (R00586, EC 2.3.1.30). Catalysed by serine O-acetyltransferase: PAGR_g0157.
2. O-Acetyl-L-serine + Hydrogen sulfide => L-Cysteine. O-Acetyl-L-serine + Hydrogen sulfide <=> L-Cysteine + Acetate (R00897, EC 2.5.1.47). Catalysed by cysteine synthase: PAGR_g1263, PAGR_g3202.

Isoleucine biosynthesis, pyruvate => 2-oxobutanoate (module M00535, partly present):
1. Pyruvate => (R)-2-Methylmalate. Reaction R07399. No gene is listed for this step.
2. (R)-2-Methylmalate => 2-Methylmaleate. (R)-2-Methylmalate <=> 2-Methylmaleate + H2O (R03896, EC 4.2.1.35). Catalysed by 3-isopropylmalate/(R)-2-methylmalate dehydratase large subunit: PAGR_g0793, PAGR_g3494; 3-isopropylmalate/(R)-2-methylmalate dehydratase small subunit: PAGR_g0794, PAGR_g3495.
3. 2-Methylmaleate => D-erythro-3-Methylmalate. 2-Methylmaleate + H2O <=> D-erythro-3-Methylmalate (R03898, EC 4.2.1.35). Catalysed by 3-isopropylmalate/(R)-2-methylmalate dehydratase large subunit: PAGR_g0793, PAGR_g3494; 3-isopropylmalate/(R)-2-methylmalate dehydratase small subunit: PAGR_g0794, PAGR_g3495.
4. D-erythro-3-Methylmalate => 2-Oxobutanoate. 2-Oxobutanoate + CO2 + NADH + H+ <=> D-erythro-3-Methylmalate + NAD+ (R00994, EC 1.1.1.85). Catalysed by 3-isopropylmalate dehydrogenase: PAGR_g3493.

Cysteine biosynthesis, methionine => cysteine (module M00609, partly present):
1. L-Methionine => S-Adenosyl-L-methionine. Orthophosphate + Diphosphate + S-Adenosyl-L-methionine <=> ATP + L-Methionine + H2O (R00177, EC 2.5.1.6). Catalysed by S-adenosylmethionine synthetase: PAGR_g0872.
2. S-Adenosyl-L-methionine => S-Adenosyl-L-homocysteine. Reaction R10404. No gene is listed for this step.
3. S-Adenosyl-L-homocysteine => S-Ribosyl-L-homocysteine. S-Adenosyl-L-homocysteine + H2O <=> S-Ribosyl-L-homocysteine + Adenine (R00194, EC 3.2.2.9). Catalysed by adenosylhomocysteine nucleosidase: PAGR_g3415.
4. S-Ribosyl-L-homocysteine => L-Homocysteine. S-Ribosyl-L-homocysteine <=> (S)-4,5-Dihydroxypentane-2,3-dione + L-Homocysteine (R01291, EC 4.4.1.21). Catalysed by S-ribosylhomocysteine lyase: PAGR_g1008.
5. L-Homocysteine => L-Cystathionine. Reaction R10305. No gene is listed for this step.
6. L-Cystathionine => L-Cysteine. Reaction R01001. No gene is listed for this step.

Formaldehyde assimilation, ribulose monophosphate pathway (module M00345, partly present):
1. D-Ribulose 5-phosphate + Formaldehyde <=> D-arabino-Hex-3-ulose 6-phosphate. Reaction R05338. No gene is listed for this step.
2. D-arabino-Hex-3-ulose 6-phosphate <=> D-Fructose 6-phosphate. Reaction R05339. No gene is listed for this step.
3. D-Fructose 6-phosphate <=> D-Fructose 1,6-bisphosphate. ATP + D-Fructose 6-phosphate <=> ADP + D-Fructose 1,6-bisphosphate (R00756, EC 2.7.1.11). Catalysed by 6-phosphofructokinase 1: PAGR_g0164, PAGR_g2247.
4. D-Fructose 1,6-bisphosphate <=> D-Glyceraldehyde 3-phosphate. D-Fructose 1,6-bisphosphate <=> Glycerone phosphate + D-Glyceraldehyde 3-phosphate (R01068, EC 4.1.2.13). Catalysed by fructose-bisphosphate aldolase, class II: PAGR_g0612, PAGR_g0714, PAGR_g0715, PAGR_g0879, PAGR_g1648, PAGR_g2244.

Further reactions:
N-Acetyl-L-citrulline => L-Citrulline. N-Acetyl-L-citrulline + H2O <=> Acetate + L-Citrulline (R09107, EC 3.5.1.16). Catalysed by acetylornithine deacetylase: PAGR_g0189, PAGR_g3348.
L-Threonine => 2-Oxobutanoate. L-Threonine <=> 2-Oxobutanoate + Ammonia (R00996, EC 4.3.1.19). Catalysed by threonine dehydratase: PAGR_g0208, PAGR_g0562, PAGR_g3316.
O-Phospho-L-homoserine => L-Threonine. O-Phospho-L-homoserine + H2O <=> L-Threonine + Orthophosphate (R01466, EC 4.2.3.1). Catalysed by threonine synthase: PAGR_g3540.
Prephenate => L-Arogenate. Oxaloacetate + L-Arogenate <=> L-Aspartate + Prephenate (R01731, EC 2.6.1.57). Catalysed by aromatic-amino-acid transaminase: PAGR_g4008.
L-Arogenate => L-Phenylalanine. L-Arogenate <=> L-Phenylalanine + H2O + CO2 (R00691, EC 4.2.1.51, 4.2.1.91). Catalysed by cyclohexadienyl dehydratase: PAGR_g0713; chorismate mutase / prephenate dehydratase: PAGR_g1020.
D-Ribose 5-phosphate => 5-Phospho-alpha-D-ribose 1-diphosphate. ATP + D-Ribose 5-phosphate <=> AMP + 5-Phospho-alpha-D-ribose 1-diphosphate (R01049, EC 2.7.6.1). Catalysed by ribose-phosphate pyrophosphokinase: PAGR_g2469.
L-Aspartate 4-semialdehyde => L-2,4-Diaminobutanoate. L-Glutamate + L-Aspartate 4-semialdehyde <=> 2-Oxoglutarate + L-2,4-Diaminobutanoate (R06977, EC 2.6.1.76). Catalysed by diaminobutyrate-2-oxoglutarate transaminase: PAGR_p195.
3-Methyl-2-oxobutanoic acid => alpha-Isopropylmalate. alpha-Isopropylmalate + CoA <=> Acetyl-CoA + 3-Methyl-2-oxobutanoic acid + H2O (R01213, EC 2.3.3.13). Catalysed by 2-isopropylmalate synthase: PAGR_g2256, PAGR_g3492.
alpha-Isopropylmalate => (2R,3S)-3-Isopropylmalate. (2R,3S)-3-Isopropylmalate <=> alpha-Isopropylmalate (R10170, EC 4.2.1.33). Catalysed by 3-isopropylmalate/(R)-2-methylmalate dehydratase large subunit: PAGR_g0793, PAGR_g3494; 3-isopropylmalate/(R)-2-methylmalate dehydratase small subunit: PAGR_g0794, PAGR_g3495.
(2R,3S)-3-Isopropylmalate => 4-Methyl-2-oxopentanoate. (2R,3S)-3-Isopropylmalate + NAD+ <=> 4-Methyl-2-oxopentanoate + CO2 + NADH + H+ (R10052, EC 1.1.1.85). Catalysed by 3-isopropylmalate dehydrogenase: PAGR_g3493.
L-Aspartate <=> Oxaloacetate. L-Aspartate + 2-Oxoglutarate <=> Oxaloacetate + L-Glutamate (R00355, EC 2.6.1.1). Catalysed by aspartate aminotransferase: PAGR_g2778.
L-Aspartate => L-Asparagine. ATP + L-Aspartate + L-Glutamine + H2O <=> AMP + Diphosphate + L-Asparagine + L-Glutamate (R00578, EC 6.3.5.4). Catalysed by asparagine synthase (glutamine-hydrolysing): PAGR_g1543, PAGR_g3822.
L-Glutamate => L-Glutamine. ATP + L-Glutamate + Ammonia <=> ADP + Orthophosphate + L-Glutamine (R00253, EC 6.3.1.2). Catalysed by glutamine synthetase: PAGR_g0100.
L-Glutamine => L-Glutamate. 2 L-Glutamate + NADP+ <=> L-Glutamine + 2-Oxoglutarate + NADPH + H+ (R00114, EC 1.4.1.13). Catalysed by glutamate synthase (NADPH) large chain: PAGR_g3759.
L-Threonine <=> Glycine. L-Threonine <=> Glycine + Acetaldehyde (R00751, EC 4.1.2.48). Catalysed by threonine aldolase: PAGR_g2819.
Glycine <=> L-Serine. 5,10-Methylenetetrahydrofolate + Glycine + H2O <=> Tetrahydrofolate + L-Serine (R00945, EC 2.1.2.1). Catalysed by glycine hydroxymethyltransferase: PAGR_g1149.
L-Serine => Pyruvate. L-Serine <=> Pyruvate + Ammonia (R00220, EC 4.3.1.17, 4.3.1.19). Catalysed by L-serine dehydratase: PAGR_g1954; threonine dehydratase: PAGR_g0208, PAGR_g0562, PAGR_g3316.
2-Oxoglutarate <=> L-Glutamate. L-Alanine + 2-Oxoglutarate <=> Pyruvate + L-Glutamate (R00258, EC 2.6.1.2). Catalysed by alanine-synthesizing transaminase: PAGR_g1390.
(S)-1-Pyrroline-5-carboxylate => L-Proline. L-Proline + NAD+ <=> (S)-1-Pyrroline-5-carboxylate + NADH + H+ (R01248, EC 1.5.1.2). Catalysed by pyrroline-5-carboxylate reductase: PAGR_g3263.
O-Phospho-L-serine => L-Cysteine. O-Phospho-L-serine + Hydrogen sulfide <=> L-Cysteine + Orthophosphate (R07274, EC 2.5.1.47). Catalysed by cysteine synthase: PAGR_g1263, PAGR_g3202.
L-Histidinol => L-Histidine. L-Histidinol + 2 NAD+ + H2O <=> L-Histidine + 2 NADH + 2 H+ (R01158, EC 1.1.1.23). Catalysed by histidinol dehydrogenase: PAGR_g1561.
L-Leucine <=> 4-Methyl-2-oxopentanoate. L-Leucine + 2-Oxoglutarate <=> 4-Methyl-2-oxopentanoate + L-Glutamate (R01090, EC 2.6.1.42). Catalysed by branched-chain amino acid aminotransferase: PAGR_g0206.

Modules complete in this genome:
Valine/isoleucine biosynthesis, pyruvate => valine / 2-oxobutanoate => isoleucine (M00019)
Serine biosynthesis, glycerate-3P => serine (M00020)
Cysteine biosynthesis, serine => cysteine (M00021)
Shikimate pathway, phosphoenolpyruvate + erythrose-4P => chorismate (M00022)
Tryptophan biosynthesis, chorismate => tryptophan (M00023)
Phenylalanine biosynthesis, chorismate => phenylpyruvate => phenylalanine (M00024)
Tyrosine biosynthesis, chorismate => HPP => tyrosine (M00025)
Histidine biosynthesis, PRPP => histidine (M00026)
Ornithine biosynthesis, glutamate => ornithine (M00028)
Citrate cycle, first carbon oxidation, oxaloacetate => 2-oxoglutarate (M00010)
Glycolysis, core module involving three-carbon compounds (M00002)
PRPP biosynthesis, ribose-5P => PRPP (M00005)
Pentose phosphate pathway, non-oxidative phase, fructose-6P => ribose-5P (M00007)
Proline biosynthesis, glutamate => proline (M00015)
Lysine biosynthesis, succinyl-DAP pathway, aspartate => lysine (M00016)
Methionine biosynthesis, aspartate => homoserine => methionine (M00017)
Threonine biosynthesis, aspartate => homoserine => threonine (M00018)
Isoleucine biosynthesis, threonine => 2-oxobutanoate => isoleucine (M00570)
Leucine biosynthesis, 2-oxoisovalerate => 2-oxoisocaproate (M00432)
Arginine biosynthesis, ornithine => arginine (M00844)
